Peptide metabolism in Campylobacter coli 2548
Subsystem of AGORA2 Campylobacter coli 2548, a genome-scale metabolic model of Campylobacter coli 2548, version 2.01. It holds 18 reactions and 2 genes.

reaction | equation | compartment | EC | gene rule | PMID
ALAASP1c: Hydrolysis of L-alanyl-L-aspartate | L-alanyl-L-aspartate + H2O ⇌ L-alanine + L-aspartate | cytosol | 3.4.11.23 | CCO105_RS06335 or CCO105_RS05060 | -
ALAGLN1c: Hydrolysis of L-alanyl-L-glutamine | L-alanyl-L-glutamine + H2O ⇌ L-alanine + L-glutamine | cytosol | 3.4.11.23 | CCO105_RS06335 or CCO105_RS05060 | -
ALAGLU1c: Hydrolysis of L-alanyl-L-glutamate | L-alanyl-L-glutamate + H2O ⇌ L-alanine + L-glutamate | cytosol | 3.4.11.23 | CCO105_RS06335 or CCO105_RS05060 | -
ALAGLY1c: Hydrolysis of L-alanylglycine | L-alanylglycine + H2O ⇌ L-alanine + Glycine | cytosol | 3.4.11.23 | CCO105_RS06335 or CCO105_RS05060 | -
ALAHIS1c: Hydrolysis of L-alanyl-L-histidine | L-alanyl-L-histidine + H2O ⇌ L-alanine + L-histidine | cytosol | 3.4.11.23 | CCO105_RS06335 or CCO105_RS05060 | -
ALALEU1c: Hydrolysis of L-alanyl-L-leucine | L-alanyl-L-leucine + H2O ⇌ L-alanine + L-leucine | cytosol | 3.4.11.23 | CCO105_RS06335 or CCO105_RS05060 | -
ALATHR1c: Hydrolysis of L-alanyl-L-threonine | L-alanyl-L-threonine + H2O ⇌ L-alanine + L-threonine | cytosol | 3.4.11.23 | CCO105_RS06335 or CCO105_RS05060 | -
METALA1c: Hydrolysis of L-methionyl-L-alanine | H2O + L-methionyl-L-alanine ⇌ L-alanine + L-methionine | cytosol | 3.4.11.23 | CCO105_RS06335 or CCO105_RS05060 | -
GLYMET1c: Hydrolysis of Glycyl-L-methionine | Glycyl-L-methionine + H2O ⇌ Glycine + L-methionine | cytosol | 3.4.11.23 | CCO105_RS06335 or CCO105_RS05060 | -
GLYASN1c: Hydrolysis of Glycyl-L-asparagine | Glycyl-L-asparagine + H2O ⇌ L-asparagine + Glycine | cytosol | 3.4.11.23 | CCO105_RS06335 or CCO105_RS05060 | -
GLYASP1c: Hydrolysis of Glycyl-L-aspartate | Glycyl-L-aspartate + H2O ⇌ L-aspartate + Glycine | cytosol | 3.4.11.23 | CCO105_RS06335 or CCO105_RS05060 | -
GLYGLN1c: Hydrolysis of Glycyl-L-glutamine | Glycyl-L-glutamine + H2O ⇌ L-glutamine + Glycine | cytosol | 3.4.11.23 | CCO105_RS06335 or CCO105_RS05060 | -
GLYGLU1c: Hydrolysis of Glycyl-L-glutamate | Glycyl-L-glutamate + H2O ⇌ L-glutamate + Glycine | cytosol | 3.4.11.23 | CCO105_RS06335 or CCO105_RS05060 | -
GLYLEUHYDROc: Hydrolysis of Glycylleucine | Glycylleucine + H2O ⇌ Glycine + L-leucine | cytosol | 3.4.11.2 | CCO105_RS06335 or CCO105_RS05060 | -
GLYPHEHYc: Hydrolysis of Glycylphenylalanine | Glycylphenylalanine + H2O ⇌ Glycine + L-phenylalanine | cytosol | 3.4.11.2 | CCO105_RS06335 or CCO105_RS05060 | -
GLYPROPRO1c: Hydrolysis of Prolylglycine | Glycylproline + H2O ⇌ Glycine + L-proline | cytosol | 3.4.13.18 | CCO105_RS06335 or CCO105_RS05060 | -
GLYTYR1c: Hydrolysis of Glycyl-L-tyrosine | Glycyl-L-tyrosine + H2O ⇌ Glycine + L-tyrosine | cytosol | 3.4.11.23 | CCO105_RS06335 or CCO105_RS05060 | -
AMPTASEGC: Gly-Cys aminopeptidase | Gly-Cys + H2O → L-cysteine + Glycine | cytosol | - | CCO105_RS06335 or CCO105_RS05060 | -

Genes: CCO105_RS06335, CCO105_RS05060